Tetracycline biosynthesis in Bacillus subtilis subsp. subtilis str. RO-NN-1
Subsystem of Path2Models BMID000000141547, a genome-scale metabolic model of Bacillus subtilis subsp. subtilis str. RO-NN-1. It holds 1 reaction and 6 genes.
The model assigns no subsystems; reactions are grouped by the KEGG pathway of their KEGG reaction, so a group may be only a fragment of its pathway. Arrows are two-way because the pipeline did not curate directions.

reaction | equation | compartment | EC | gene rule | PMID
MNXR358_i: Acetyl-CoA:carbon-dioxide ligase (ADP-forming) | H(+) + malonyl-CoA(5-) + ADP + phosphate <-> acetyl-CoA(4-) + ATP + bicarbonate | intracellular | 6.4.1.2 | I33_2042 or I33_2043 or I33_2514 or I33_2515 or I33_2979 or I33_2980 | -